One subsystem of AGORA2 Campylobacter coli 84 2, a genome-scale metabolic model of Campylobacter coli 84 2, version 2.01: 30 reactions and 19 genes.

- D-Arabinose 5-phosphate + H2O + Phosphoenolpyruvate ⇌ 3-Deoxy-D-manno-octulosonate 8-phosphate + phosphate in the cytosol. 3-deoxy-D-manno-octulosonic-acid 8-phosphate synthease, reversible (EC 2.5.1.55), encoded by CCO12_RS06770. MetaNetX MNXR3176.
- H2O + 3-Deoxy-D-manno-octulosonate 8-phosphate → 3-Deoxy-D-manno-2-octulosonate + phosphate in the cytosol. 3-deoxy-manno-octulosonate-8-phosphatase (EC 3.1.3.45), encoded by CCO12_RS03785 or WP_002799872.1. MetaNetX MNXR3175.
- CTP + 3-Deoxy-D-manno-2-octulosonate → CMP-3-deoxy-D-manno-octulosonate + Diphosphate in the cytosol. 3-deoxy-manno-octulosonate cytidylyltransferase (EC 2.7.7.38), encoded by (CCO12_RS06445 or kdsB) or (WP_002799735.1 or CCO12_RS05395). MetaNetX MNXR69298.
- CMP-3-deoxy-D-manno-octulosonate + KDO-lipid IV(A) ⇌ CMP + H+ + KDO(2)-lipid IV(A) in the cytosol. 3-deoxy-D-manno-octulosonic acid transferase (EC 2.4.99.13), no gene assigned. MetaNetX MNXR3620.
- Dodecanoyl-ACP (n-C12:0ACP) + KDO(2)-lipid IV(A) → acyl carrier protein + KDO(2)-lipid IV(A) with laurate in the cytosol. Endotoxin Synthesis (lauroyl transferase) (EC 2.3.1.-), no gene assigned. MetaNetX MNXR37169.
- KDO(2)-lipid IV(A) with laurate + Myristoyl-ACP (n-C14:0ACP) → acyl carrier protein + KDO(2)-lipid (A) in the cytosol. Endotoxin Synthesis (myristoyl transferase) (EC 2.3.1.-), no gene assigned. MetaNetX MNXR26675.
- ADP-L-glycero-D-manno-heptose + KDO(2)-lipid (A) → ADP + H+ + heptosyl-kdo2-lipidA in the cytosol. heptosyltransferase I (LPS core synthesis) (EC 2.4.1.-), encoded by CCO12_RS03200 or WP_002787741.1. MetaNetX MNXR2941.
- ADP-L-glycero-D-manno-heptose + heptosyl-kdo2-lipidA → ADP + H+ + heptosyl-heptosyl-kdo2-lipidA in the cytosol. heptosyltransferase II (LPS core synthesis) (EC 2.4.1.-), encoded by CCO12_RS06120. MetaNetX MNXR2942.
- ATP + heptosyl-heptosyl-kdo2-lipidA → ADP + H+ + phospho-heptosyl-heptosyl-kdo2-lipidA in the cytosol. LPS heptose kinase I (LPS core synthesis) (EC 2.7.1.166), no gene assigned. MetaNetX MNXR69227.
- ADP-L-glycero-D-manno-heptose + phospho-heptosyl-heptosyl-kdo2-lipidA → ADP + H+ + heptosyl-phospho-heptosyl-heptosyl-kdo2-lipidA in the cytosol. heptosyltransferase III (LPS core synthesis) (EC 2.4.1.-), no gene assigned. MetaNetX MNXR83108.
- ATP + heptosyl-phospho-heptosyl-heptosyl-kdo2-lipidA → ADP + H+ + phospho-heptosyl-phospho-heptosyl-heptosyl-kdo2-lipidA in the cytosol. LPS heptose kinase II (LPS core synthesis) (EC 2.7.1.167), no gene assigned. MetaNetX MNXR69228.
- CMP-3-deoxy-D-manno-octulosonate + phospho-heptosyl-phospho-heptosyl-heptosyl-kdo2-lipidA → CMP + H+ + kdo-phospho-heptosyl-phospho-heptosyl-heptosyl-kdo2-lipidA in the cytosol. 3-deoxy-D-manno-octulosonic acid transferase III (LPS core biosynthesis) (EC 2.4.99.12), no gene assigned. MetaNetX MNXR69478.
- dTDP-L-rhamnose + kdo-phospho-heptosyl-phospho-heptosyl-heptosyl-kdo2-lipidA → dTDP + H+ + inner core oligosaccharide lipid A (E coli) in the cytosol. rhamnosyltransferase I (LPS core biosynthesis) (EC 2.4.1.-), no gene assigned. MetaNetX MNXR94267.
- inner core oligosaccharide lipid A (E coli) + UDPglucose → glucosyl-inner core oligosaccharide lipid A + H+ + UDP in the cytosol. glucosyltransferase I (LPS core synthesis) (EC 2.4.1.-), no gene assigned. MetaNetX MNXR94192.
- glucosyl-inner core oligosaccharide lipid A + UDPglucose → galactosyl-glucosyl-inner core oligosaccharide lipid A + H+ + UDP in the cytosol. galactosyltransferase I (LPS core synthesis) (EC 2.4.1.-), no gene assigned. MetaNetX MNXR69104.
- galactosyl-glucosyl-inner core oligosaccharide lipid A + UDPglucose → glucosyl-galactosyl-glucosyl-inner core oligosaccharide lipid A + H+ + UDP in the cytosol. glucosyltransferase II (LPS core synthesis) (EC 2.4.1.-), no gene assigned. MetaNetX MNXR69158.
- glucosyl-galactosyl-glucosyl-inner core oligosaccharide lipid A + UDPglucose → glucosyl-glucosyl-galactosyl-glucosyl-inner core oligosaccharide lipid A + H+ + UDP in the cytosol. glucosyltransferase III (LPS core synthesis) (EC 2.4.1.-), no gene assigned. MetaNetX MNXR69159.
- ADP-L-glycero-D-manno-heptose + glucosyl-glucosyl-galactosyl-glucosyl-inner core oligosaccharide lipid A → ADP + core oligosaccharide lipid A + H+ in the cytosol. heptosyltransferase IV (LPS core synthesis) (EC 2.4.1.56), no gene assigned. MetaNetX MNXR83109.
- CMP-3-deoxy-D-manno-octulosonate + 2,3,23-Tetrakis(beta-hydroxymyristoyl)-D-glucosaminyl-1,6-beta-D-glucosamine 1,4-bisphosphate → CMP + H+ + KDO-lipid IV(A) in the cytosol. 3-deoxy-D-manno-octulosonic acid transferase (EC 2.4.99.12), no gene assigned. MetaNetX MNXR3619.
- Sedoheptulose 7-phosphate ⇌ D-Glycero-D-manno-heptose 7-phosphate in the cytosol. sedoheptulose 7-phosphate isomerase (reversible) (EC 5.3.1.-), no gene assigned. MetaNetX MNXR19002.
- ATP + D-Glycero-D-manno-heptose 7-phosphate → ADP + D-Glycero-D-manno-heptose 1,7-bisphosphate + H+ in the cytosol. D-glycero-D-manno-heptose 7-phosphate kinase (EC 2.7.1.167, 2.7.7.70), no gene assigned. MetaNetX MNXR58824.
- D-Glycero-D-manno-heptose 1,7-bisphosphate + H2O → D-Glycero-D-manno-heptose 1-phosphate + phosphate in the cytosol. D-glycero-D-manno-heptose 1,7-bisphosphate phosphatase (EC 3.1.3.82, 3.1.3.83), encoded by CCO12_RS06100. MetaNetX MNXR2786.
- ATP + D-Glycero-D-manno-heptose 1-phosphate + H+ → ADP-D-glycero-D-manno-heptose + Diphosphate in the cytosol. D-glycero-D-manno-hepose 1-phosphate adenyltransferase (EC 2.7.1.167, 2.7.7.70), no gene assigned. MetaNetX MNXR74523.
- ADP-D-glycero-D-manno-heptose → ADP-L-glycero-D-manno-heptose in the cytosol. ADP-D-glycero-D-manno-heptose epimerase (EC 5.1.3.20), encoded by CCO12_RS06105. MetaNetX MNXR74422.
- dTDP-4-dehydro-6-deoxy-L-mannose(2-) + H+ + NADPH ⇌ dTDP-L-rhamnose + NADP+ in the cytosol. dTDP-4-dehydrorhamnose reductase, reversible (EC 1.1.1.133), no gene assigned. MetaNetX MNXR69950.
- H2O + UDP-3-O-(3-hydroxytetradecanoyl)-N-acetylglucosamine → Acetate + UDP-3-O-(3-hydroxytetradecanoyl)-D-glucosamine in the cytosol. UDP-3-O-acetylglucosamine deacetylase (EC 3.5.1.108), encoded by CCO12_RS01760 or lpxC. MetaNetX MNXR56025.
- (R)-3-Hydroxytetradecanoyl-[acyl-carrier protein] + UDP-3-O-(3-hydroxytetradecanoyl)-D-glucosamine → acyl carrier protein + H+ + UDP-2,3-bis(3-hydroxytetradecanoyl)glucosamine in the cytosol. UDP-3-O-(3-hydroxymyristoyl)glucosamine acyltransferase (EC 2.3.1.191), encoded by CCO12_RS01580. MetaNetX MNXR38093.
- 2,3-Bis(3-hydroxytetradecanoyl)-beta-D-glucosaminyl 1-phosphate + UDP-2,3-bis(3-hydroxytetradecanoyl)glucosamine → H+ + Lipid A Disaccharide + UDP in the cytosol. Lipid A disaccaride synthase (EC 2.4.1.182), encoded by CCO12_RS04400 or WP_002778080.1. MetaNetX MNXR55674.
- ATP + Lipid A Disaccharide → ADP + H+ + 2,3,23-Tetrakis(beta-hydroxymyristoyl)-D-glucosaminyl-1,6-beta-D-glucosamine 1,4-bisphosphate in the cytosol. Tetraacyldisaccharide 4kinase (EC 2.7.1.130), encoded by FOC43_RS03620 or CCO12_RS06435. MetaNetX MNXR5010.
- H2O + UDP-2,3-bis(3-hydroxytetradecanoyl)glucosamine → 2 H+ + 2,3-Bis(3-hydroxytetradecanoyl)-beta-D-glucosaminyl 1-phosphate + UMP in the cytosol. UDP-sugar hydrolase (EC 3.6.1.45), no gene assigned. MetaNetX MNXR5314.

Subsystem: Lipopolysaccharide biosynthesis